A KEGG organism pathway
Organism: Sphingobium sp. YBL2 (Prokaryotes > Bacteria > Alphaproteobacteria > Sphingobium)
Derived from the reference map by orthology, which does not show that the pathway is active here.
Only part of this genome's gene assignments is listed here. (part 2 of 3)

Reaction sequence 17 (genes listed for only part of it):
Step 2: 4-Hydroxybenzoate + all-trans-Polyprenyl diphosphate <=> 4-Hydroxy-3-polyprenylbenzoate. all-trans-Polyprenyl diphosphate + 4-Hydroxybenzoate <=> 4-Hydroxy-3-polyprenylbenzoate + Diphosphate (R05000, EC 2.5.1.39). Catalysed by 4-hydroxybenzoate polyprenyltransferase: TZ53_03615.
Step 3: 4-Hydroxy-3-polyprenylbenzoate <=> 2-Polyprenylphenol. Reaction R04985.
Step 4: 2-Polyprenylphenol <=> 2-Polyprenyl-6-hydroxyphenol. Reaction R08768.
Step 5: 2-Polyprenyl-6-hydroxyphenol <=> 2-Polyprenyl-6-methoxyphenol. 2-Polyprenyl-6-hydroxyphenol + S-Adenosyl-L-methionine <=> 2-Polyprenyl-6-methoxyphenol + S-Adenosyl-L-homocysteine (R08769, EC 2.1.1.222). Catalysed by 2-polyprenyl-6-hydroxyphenyl methylase / 3-demethylubiquinone-9 3-methyltransferase: TZ53_00380.
Step 6: 2-Polyprenyl-6-methoxyphenol <=> 2-Methoxy-6-all-trans-polyprenyl-1,4-benzoquinol. Reaction R12658.
Step 7: 2-Methoxy-6-all-trans-polyprenyl-1,4-benzoquinol <=> 5-Methoxy-2-methyl-3-(all-trans-polyprenyl)benzene-1,4-diol. S-Adenosyl-L-methionine + 2-Methoxy-6-all-trans-polyprenyl-1,4-benzoquinol <=> S-Adenosyl-L-homocysteine + 5-Methoxy-2-methyl-3-(all-trans-polyprenyl)benzene-1,4-diol (R09737, EC 2.1.1.201). Catalysed by demethylmenaquinone methyltransferase / 2-methoxy-6-polyprenyl-1,4-benzoquinol methylase: ubiE (TZ53_13480).
Step 8: 5-Methoxy-2-methyl-3-(all-trans-polyprenyl)benzene-1,4-diol <=> 3-Demethylubiquinol. 5-Methoxy-2-methyl-3-(all-trans-polyprenyl)benzene-1,4-diol + Reduced acceptor + Oxygen <=> 3-Demethylubiquinol + Acceptor + H2O (R12067, EC 1.14.99.60). Catalysed by 3-demethoxyubiquinol 3-hydroxylase: TZ53_01350.
Step 9: 3-Demethylubiquinol <=> Ubiquinol. S-Adenosyl-L-methionine + 3-Demethylubiquinol <=> S-Adenosyl-L-homocysteine + Ubiquinol (R12657, EC 2.1.1.64). Catalysed by 2-polyprenyl-6-hydroxyphenyl methylase / 3-demethylubiquinone-9 3-methyltransferase: TZ53_00380.

Reaction sequence 18 (genes listed for only part of it):
Step 1: Ammonia <=> L-Glutamine. ATP + L-Glutamate + Ammonia <=> ADP + Orthophosphate + L-Glutamine (R00253, EC 6.3.1.2). Catalysed by glutamine synthetase: glnA (TZ53_19680), TZ53_23515.
Step 2: L-Glutamine <=> Carbamoyl phosphate. 2 ATP + L-Glutamine + HCO3- + H2O <=> 2 ADP + Orthophosphate + L-Glutamate + Carbamoyl phosphate (R00575, EC 6.3.5.5). Catalysed by carbamoyl-phosphate synthase large subunit: TZ53_03790, TZ53_16750; carbamoyl-phosphate synthase small subunit: TZ53_16740.
Step 3: Carbamoyl phosphate <=> L-Citrulline. Carbamoyl phosphate + L-Ornithine <=> Orthophosphate + L-Citrulline (R01398, EC 2.1.3.3). Catalysed by ornithine carbamoyltransferase: TZ53_02415.
Step 4: L-Citrulline <=> N-(L-Arginino)succinate. ATP + L-Citrulline + L-Aspartate <=> AMP + Diphosphate + N-(L-Arginino)succinate (R01954, EC 6.3.4.5). Catalysed by argininosuccinate synthase: TZ53_11760.
Step 5: N-(L-Arginino)succinate <=> L-Arginine. N-(L-Arginino)succinate <=> Fumarate + L-Arginine (R01086, EC 4.3.2.1). Catalysed by argininosuccinate lyase: TZ53_01320.
Step 6: L-Arginine <=> CO2 + Ammonia. Reaction R13308.

Reaction sequence 19:
Step 1: Chorismate <=> Prephenate (R01715, EC 5.4.99.5). Catalysed by chorismate mutase: TZ53_00800.
Step 2: Prephenate <=> Phenylpyruvate. Prephenate <=> Phenylpyruvate + H2O + CO2 (R01373, EC 4.2.1.51). Catalysed by prephenate dehydratase: TZ53_01455.
Step 3: Phenylpyruvate <=> L-Phenylalanine. L-Phenylalanine + 2-Oxoglutarate <=> Phenylpyruvate + L-Glutamate (R00694, EC 2.6.1.1, 2.6.1.9). Catalysed by aspartate aminotransferase: TZ53_13070; histidinol-phosphate aminotransferase: TZ53_00310, TZ53_00315, TZ53_10110.

Reaction sequence 20 (genes listed for only part of it):
Step 1: L-Valine <=> 3-Methyl-2-oxobutanoic acid. Reaction R01214 (TZ53_03305), as in step 5 of reaction sequence 1.
Step 2: 3-Methyl-2-oxobutanoic acid <=> 2-Dehydropantoate. 5,10-Methylenetetrahydrofolate + 3-Methyl-2-oxobutanoic acid + H2O <=> Tetrahydrofolate + 2-Dehydropantoate (R01226, EC 2.1.2.11). Catalysed by 3-methyl-2-oxobutanoate hydroxymethyltransferase: TZ53_14610.
Step 3: 2-Dehydropantoate <=> (R)-Pantoate. Reaction R02472.
Step 4: New starting compound: L-Aspartate <=> beta-Alanine. Reaction R00489.
Step 5: (R)-Pantoate + beta-Alanine <=> Pantothenate. ATP + (R)-Pantoate + beta-Alanine <=> AMP + Diphosphate + Pantothenate (R02473, EC 6.3.2.1). Catalysed by pantoate--beta-alanine ligase: TZ53_04500.

Reaction sequence 21 (genes listed for only part of it):
Step 1: Dimethylallyl diphosphate + Isopentenyl diphosphate <=> Geranyl diphosphate. Dimethylallyl diphosphate + Isopentenyl diphosphate <=> Diphosphate + Geranyl diphosphate (R01658, EC 2.5.1.1). Catalysed by farnesyl diphosphate synthase: TZ53_03080.
Step 2: Geranyl diphosphate + Isopentenyl diphosphate <=> trans,trans-Farnesyl diphosphate. Geranyl diphosphate + Isopentenyl diphosphate <=> Diphosphate + trans,trans-Farnesyl diphosphate (R02003, EC 2.5.1.10). Catalysed by farnesyl diphosphate synthase: TZ53_03080.
Step 3: trans,trans-Farnesyl diphosphate + Isopentenyl diphosphate <=> Geranylgeranyl diphosphate. Reaction R02061.

Reaction sequence 22 (genes listed for only part of it):
Step 1: Lycopene <=> delta-Carotene. Reaction R06963.
Step 2: delta-Carotene <=> alpha-Carotene (R06962, EC 5.5.1.19). Catalysed by lycopene beta-cyclase: TZ53_10660.
Step 3: alpha-Carotene <=> Zeinoxanthin. alpha-Carotene + 2 Reduced ferredoxin + H+ + Oxygen <=> Zeinoxanthin + 2 Oxidized ferredoxin + H2O (R07530, EC 1.14.15.24). Catalysed by beta-carotene 3-hydroxylase: TZ53_12060.
Step 4: Zeinoxanthin <=> Lutein. Reaction R07531.

Further reactions:
  Delta7-Avenasterol <=> 5-Dehydroavenasterol. Delta7-Avenasterol + 2 Ferrocytochrome b5 + Oxygen + 2 H+ <=> 5-Dehydroavenasterol + 2 Ferricytochrome b5 + 2 H2O (R07486, EC 1.14.19.20). Catalysed by Delta7-sterol 5-desaturase: TZ53_01450.
  Episterol <=> 5-Dehydroepisterol. Episterol + 2 Ferrocytochrome b5 + Oxygen + 2 H+ <=> 5-Dehydroepisterol + 2 Ferricytochrome b5 + 2 H2O (R07491, EC 1.14.19.20). Catalysed by Delta7-sterol 5-desaturase: TZ53_01450.
  3-Oxo-OPC8-CoA <=> OPC6-CoA. OPC6-CoA + Acetyl-CoA <=> CoA + 3-Oxo-OPC8-CoA (R07891, EC 2.3.1.16). Catalysed by acetyl-CoA acyltransferase: TZ53_07410, TZ53_08585, TZ53_11025, TZ53_17135.
  3-Oxo-OPC6-CoA <=> OPC4-CoA. OPC4-CoA + Acetyl-CoA <=> CoA + 3-Oxo-OPC6-CoA (R07895, EC 2.3.1.16). Catalysed by acetyl-CoA acyltransferase: TZ53_07410, TZ53_08585, TZ53_11025, TZ53_17135.
  3-Oxo-OPC4-CoA <=> (+)-7-Isojasmonic acid CoA. (+)-7-Isojasmonic acid CoA + Acetyl-CoA <=> CoA + 3-Oxo-OPC4-CoA (R07899, EC 2.3.1.16). Catalysed by acetyl-CoA acyltransferase: TZ53_07410, TZ53_08585, TZ53_11025, TZ53_17135.
  Acetyl-CoA <=> Acetoacetyl-CoA. 2 Acetyl-CoA <=> CoA + Acetoacetyl-CoA (R00238, EC 2.3.1.16, 2.3.1.9). Catalysed by acetyl-CoA C-acetyltransferase: TZ53_00415, TZ53_00475, TZ53_04145, TZ53_05405, TZ53_06955, TZ53_07410, TZ53_08345, TZ53_08585, TZ53_09330, TZ53_11025, TZ53_17135, TZ53_18400, TZ53_18990, TZ53_19660, TZ53_19965.
  2-Phosphoglycolate <=> Glycolate. 2-Phosphoglycolate + H2O <=> Glycolate + Orthophosphate (R01334, EC 3.1.3.18). Catalysed by phosphoglycolate phosphatase: TZ53_02000, TZ53_14890, TZ53_15410.
  Hydrogen peroxide <=> Oxygen. 2 Hydrogen peroxide <=> Oxygen + 2 H2O (R00009, EC 1.11.1.6). Catalysed by catalase: TZ53_24755.
  Glycine <=> L-Serine. 5,10-Methylenetetrahydrofolate + Glycine + H2O <=> Tetrahydrofolate + L-Serine (R00945, EC 2.1.2.1). Catalysed by glycine hydroxymethyltransferase: glyA (TZ53_17200).
  Hydroxypyruvate <=> D-Glycerate. D-Glycerate + NAD+ <=> Hydroxypyruvate + NADH + H+ (R01388, EC 1.1.1.26, 1.1.1.81). Catalysed by glyoxylate reductase: TZ53_20405; glyoxylate/hydroxypyruvate reductase: TZ53_01705, TZ53_01930.
  Hydroxypyruvate <=> D-Glycerate. D-Glycerate + NADP+ <=> Hydroxypyruvate + NADPH + H+ (R01392, EC 1.1.1.79, 1.1.1.81). Catalysed by glyoxylate/hydroxypyruvate reductase: TZ53_01705, TZ53_01930.
  D-Glycerate <=> 3-Phospho-D-glycerate. ATP + D-Glycerate <=> ADP + 3-Phospho-D-glycerate (R01514, EC 2.7.1.31). Catalysed by D-glycerate 3-kinase: TZ53_01470.
  Glycine <=> Ammonia. Glycine + Tetrahydrofolate + NAD+ <=> 5,10-Methylenetetrahydrofolate + Ammonia + CO2 + NADH + H+ (R01221, EC 1.4.1.27). Catalysed by glycine cleavage system P protein (glycine dehydrogenase) subunit 1: TZ53_00860; glycine cleavage system P protein (glycine dehydrogenase) subunit 2: TZ53_00855; dihydrolipoyl dehydrogenase: TZ53_14875, TZ53_19885; glycine cleavage system T protein (aminomethyltransferase): TZ53_00870; glycine cleavage system H protein: TZ53_00865.
  Demethylmenaquinol <=> Menaquinol. Demethylmenaquinol + S-Adenosyl-L-methionine <=> Menaquinol + S-Adenosyl-L-homocysteine (R09736, EC 2.1.1.163). Catalysed by demethylmenaquinone methyltransferase / 2-methoxy-6-polyprenyl-1,4-benzoquinol methylase: ubiE.
  D-Fructose 6-phosphate <=> D-Mannose 6-phosphate. D-Mannose 6-phosphate <=> D-Fructose 6-phosphate (R00772, EC 5.3.1.8). Catalysed by mannose-6-phosphate isomerase: TZ53_02330; mannose-1-phosphate guanylyltransferase / mannose-6-phosphate isomerase: cpsB (TZ53_02650).
  D-Mannose 6-phosphate <=> D-Mannose 1-phosphate (R01818, EC 5.4.2.8). Catalysed by phosphomannomutase: TZ53_02250, TZ53_04485.
  D-Mannose 1-phosphate <=> GDP-mannose. GTP + D-Mannose 1-phosphate <=> Diphosphate + GDP-mannose (R00885, EC 2.7.7.13). Catalysed by mannose-1-phosphate guanylyltransferase: TZ53_02255; mannose-1-phosphate guanylyltransferase / mannose-6-phosphate isomerase: cpsB.
  Glycine <=> 5-Aminolevulinate. Succinyl-CoA + Glycine <=> 5-Aminolevulinate + CoA + CO2 (R00830, EC 2.3.1.37). Catalysed by 5-aminolevulinate synthase: TZ53_19105.
  Anthraniloyl-CoA <=> 2-Methylquinolin-4-ol. Anthraniloyl-CoA + 2 Malonyl-CoA <=> 2-Methylquinolin-4-ol + 3 CO2 + 3 CoA (R12049, EC 2.3.1.-). Catalysed by acyl carrier protein: TZ53_15520.
  Indoleglycerol phosphate <=> Indole. Indoleglycerol phosphate <=> Indole + D-Glyceraldehyde 3-phosphate (R02340, EC 4.2.1.20). Catalysed by tryptophan synthase alpha chain: trpA; tryptophan synthase beta chain: TZ53_17420.
  L-Methionine <=> S-Adenosyl-L-methionine. Orthophosphate + Diphosphate + S-Adenosyl-L-methionine <=> ATP + L-Methionine + H2O (R00177, EC 2.5.1.6). Catalysed by S-adenosylmethionine synthetase: TZ53_21160.
  L-Tryptophan <=> 7-Chloro-L-tryptophan. L-Tryptophan + FADH2 + Cl- + Oxygen + H+ <=> 7-Chloro-L-tryptophan + FAD + 2 H2O (R09570, EC 1.14.19.9). Catalysed by tryptophan 7-halogenase: TZ53_09660, TZ53_09885.
  dTDP-4-dehydro-beta-L-rhamnose <=> dTDP-L-rhamnose. dTDP-L-rhamnose + NADP+ <=> dTDP-4-dehydro-beta-L-rhamnose + NADPH + H+ (R02777, EC 1.1.1.133). Catalysed by dTDP-4-dehydrorhamnose reductase: TZ53_08225.
  Canthaxanthin <=> Phoenicoxanthin. Canthaxanthin + 2 Reduced ferredoxin + H+ + Oxygen <=> Phoenicoxanthin + 2 Oxidized ferredoxin + H2O (R07568, EC 1.14.15.24). Catalysed by beta-carotene 3-hydroxylase: TZ53_12060.
  Phoenicoxanthin <=> Astaxanthin. Phoenicoxanthin + 2 Reduced ferredoxin + H+ + Oxygen <=> Astaxanthin + 2 Oxidized ferredoxin + H2O (R07572, EC 1.14.15.24). Catalysed by beta-carotene 3-hydroxylase: TZ53_12060.
  L-Arogenate <=> L-Tyrosine. L-Arogenate + NAD+ <=> L-Tyrosine + CO2 + NADH + H+ (R00732, EC 1.3.1.43). Catalysed by cyclohexadieny/prephenate dehydrogenase: TZ53_10105.
  L-Arogenate <=> L-Phenylalanine. L-Arogenate <=> L-Phenylalanine + H2O + CO2 (R00691, EC 4.2.1.51). Catalysed by prephenate dehydratase: TZ53_01455.
  L-Glutamate + L-Cysteine => gamma-L-Glutamyl-L-cysteine. ATP + L-Glutamate + L-Cysteine <=> ADP + Orthophosphate + gamma-L-Glutamyl-L-cysteine (R00894, EC 6.3.2.2). Catalysed by glutamate---cysteine ligase: TZ53_03625.
  L-Histidine => Hercynine. L-Histidine + 3 S-Adenosyl-L-methionine + H+ <=> Hercynine + 3 S-Adenosyl-L-homocysteine (R01169, EC 2.1.1.44). Catalysed by L-histidine Nalpha-methyltransferase: TZ53_01600.
  trans,trans-Farnesyl diphosphate <=> di-trans,poly-cis-Undecaprenyl diphosphate. trans,trans-Farnesyl diphosphate + 8 Isopentenyl diphosphate <=> di-trans,poly-cis-Undecaprenyl diphosphate + 8 Diphosphate (R06447, EC 2.5.1.31). Catalysed by undecaprenyl diphosphate synthase: TZ53_14965.
  trans,trans-Farnesyl diphosphate <=> all-trans-Octaprenyl diphosphate. trans,trans-Farnesyl diphosphate + 5 Isopentenyl diphosphate <=> all-trans-Octaprenyl diphosphate + 5 Diphosphate (R09248, EC 2.5.1.90). Catalysed by octaprenyl-diphosphate synthase: TZ53_00805.
  Acyl-carrier protein + Malonyl-CoA <=> Malonyl-[acyl-carrier protein]. Malonyl-CoA + Acyl-carrier protein <=> CoA + Malonyl-[acyl-carrier protein] (R01626, EC 2.3.1.39). Catalysed by [acyl-carrier-protein] S-malonyltransferase: TZ53_15855.
  Acetyl-CoA <=> Malonyl-CoA. ATP + Acetyl-CoA + HCO3- <=> ADP + Orthophosphate + Malonyl-CoA (R00742, EC 6.4.1.2). Catalysed by acetyl-CoA carboxylase, biotin carboxylase subunit: TZ53_11785; acetyl-CoA carboxylase carboxyl transferase subunit alpha: TZ53_15030; acetyl-CoA carboxylase carboxyl transferase subunit beta: TZ53_17410; acetyl-CoA carboxylase biotin carboxyl carrier protein: TZ53_11790.
  Acetaldehyde <=> Acetate. Acetaldehyde + NAD+ + H2O <=> Acetate + NADH + H+ (R00710, EC 1.2.1.3). Catalysed by aldehyde dehydrogenase (NAD+): TZ53_01910, TZ53_05665, TZ53_11105, TZ53_18010, TZ53_19615.
  Acetate <=> Acetyl-CoA. ATP + Acetate + CoA <=> AMP + Diphosphate + Acetyl-CoA (R00235, EC 6.2.1.1). Catalysed by acetyl-CoA synthetase: TZ53_03290, TZ53_08505, TZ53_08800.
  Propanoyl-CoA + Acetyl-CoA <=> 2-Methylacetoacetyl-CoA. Propanoyl-CoA + Acetyl-CoA <=> CoA + 2-Methylacetoacetyl-CoA (R00927, EC 2.3.1.16). Catalysed by acetyl-CoA acyltransferase: TZ53_07410, TZ53_08585, TZ53_11025, TZ53_17135.
  cis-beta-D-Glucosyl-2-hydroxycinnamate <=> cis-2-Hydroxycinnamate. cis-beta-D-Glucosyl-2-hydroxycinnamate + H2O <=> cis-2-Hydroxycinnamate + D-Glucose (R04998, EC 3.2.1.21). Catalysed by beta-glucosidase: TZ53_07040, TZ53_07045, TZ53_09650, TZ53_09890, TZ53_09895, TZ53_13110.
  Acetaldehyde <=> Acetate. Acetaldehyde + NADP+ + H2O <=> Acetate + NADPH + H+ (R00711, EC 1.2.1.-). Catalysed by aldehyde dehydrogenase: TZ53_08375, TZ53_23265.
  Malonyl-CoA <=> Dodecanoyl-[acyl-carrier protein]. Malonyl-CoA + Acetyl-CoA <=> Dodecanoyl-[acyl-carrier protein] (R11671). Catalysed by 3-oxoacyl-[acyl-carrier protein] reductase: TZ53_05310, TZ53_07820, TZ53_09035, TZ53_10990, TZ53_15865, TZ53_17110, TZ53_18265, TZ53_18420, TZ53_24760; enoyl-[acyl-carrier protein] reductase I: TZ53_10600; [acyl-carrier-protein] S-malonyltransferase: TZ53_15855.
  L-Aspartate <=> Oxaloacetate. L-Aspartate + 2-Oxoglutarate <=> Oxaloacetate + L-Glutamate (R00355, EC 2.6.1.1). Catalysed by aspartate aminotransferase: TZ53_13070.
  Oxaloacetate <=> Phosphoenolpyruvate. ATP + Oxaloacetate <=> ADP + Phosphoenolpyruvate + CO2 (R00341, EC 4.1.1.49). Catalysed by phosphoenolpyruvate carboxykinase (ATP): TZ53_21910, TZ53_23990.
  Pyruvate <=> Phosphoenolpyruvate. ATP + Pyruvate <=> ADP + Phosphoenolpyruvate (R00200, EC 2.7.1.40). Catalysed by pyruvate kinase: TZ53_03135.
  Pyruvate <=> Acetyl-CoA. Pyruvate + CoA + NAD+ <=> Acetyl-CoA + CO2 + NADH + H+ (R00209, EC 1.2.1.104). Catalysed by pyruvate dehydrogenase E1 component subunit alpha: TZ53_16800; pyruvate dehydrogenase E1 component subunit beta: TZ53_16805; pyruvate dehydrogenase E1 component: TZ53_00425; dihydrolipoyl dehydrogenase: TZ53_14875, TZ53_19885; pyruvate dehydrogenase E2 component (dihydrolipoyllysine-residue acetyltransferase): TZ53_00420, TZ53_19895.
  Sinapyl alcohol <=> Syringyl lignin (R03919, EC 1.11.1.21). Catalysed by catalase-peroxidase: TZ53_08405.
  Dopamine <=> 3,4-Dihydroxyphenylacetaldehyde. Dopamine + H2O + Oxygen <=> 3,4-Dihydroxyphenylacetaldehyde + Ammonia + Hydrogen peroxide (R04300, EC 1.4.3.4). Catalysed by monoamine oxidase: TZ53_09165, TZ53_09440.
  L-Tyrosine <=> 3-(4-Hydroxyphenyl)pyruvate. L-Tyrosine + 2-Oxoglutarate <=> 3-(4-Hydroxyphenyl)pyruvate + L-Glutamate (R00734, EC 2.6.1.1, 2.6.1.9). Catalysed by aspartate aminotransferase: TZ53_13070; histidinol-phosphate aminotransferase: TZ53_00310, TZ53_00315, TZ53_10110.
  Coniferyl alcohol <=> Guaiacyl lignin (R02596, EC 1.11.1.21). Catalysed by catalase-peroxidase: TZ53_08405.
  4-Coumaryl alcohol <=> p-Hydroxyphenyl lignin (R04007, EC 1.11.1.21). Catalysed by catalase-peroxidase: TZ53_08405.
  all-trans-Neurosporene <=> beta-Zeacarotene (R04801, EC 5.5.1.19). Catalysed by lycopene beta-cyclase: TZ53_10660.
  Dimethylallyl diphosphate <=> tRNA containing 6-isopentenyladenosine. Dimethylallyl diphosphate + tRNA adenine <=> Diphosphate + tRNA containing 6-isopentenyladenosine (R01122, EC 2.5.1.75). Catalysed by tRNA dimethylallyltransferase: TZ53_16885.
  Dimethylallyl diphosphate <=> 1-Hydroxy-2-methyl-2-butenyl 4-diphosphate. Dimethylallyl diphosphate + 2 Oxidized ferredoxin + H2O <=> 1-Hydroxy-2-methyl-2-butenyl 4-diphosphate + 2 Reduced ferredoxin + 2 H+ (R08210, EC 1.17.7.4). Catalysed by 4-hydroxy-3-methylbut-2-en-1-yl diphosphate reductase: ispH.
  Menaquinone <=> Menaquinol. Menaquinone + H+ + NADH <=> Menaquinol + NAD+ (R02964, EC 1.6.5.2). Catalysed by NAD(P)H dehydrogenase (quinone): TZ53_15640.
  Isochorismate <=> Salicylate. Isochorismate <=> Salicylate + Pyruvate (R06602, EC 4.2.99.21). Catalysed by isochorismate pyruvate lyase: TZ53_17185.
  Phylloquinol <=> Phylloquinone. Phylloquinone + NADH + H+ <=> Phylloquinol + NAD+ (R03816, EC 1.6.5.2). Catalysed by NAD(P)H dehydrogenase (quinone): TZ53_15640.
  Diacetyl <=> (S)-Acetoin. Diacetyl + NADH + H+ <=> (S)-Acetoin + NAD+ (R09078, EC 1.1.1.304). Catalysed by meso-butanediol dehydrogenase / (S,S)-butanediol dehydrogenase / diacetyl reductase: TZ53_04100, TZ53_18005.
  2-Oxoglutarate <=> Succinyl-CoA. 2-Oxoglutarate + CoA + NAD+ <=> Succinyl-CoA + CO2 + NADH + H+ (R08549, EC 1.2.1.105). Catalysed by 2-oxoglutarate dehydrogenase E1 component: sucA (TZ53_14860); dihydrolipoyl dehydrogenase: TZ53_14875, TZ53_19885; 2-oxoglutarate dehydrogenase E2 component (dihydrolipoamide succinyltransferase): TZ53_14865.
  L-Glutamate <=> 2-Oxoglutarate. 2 L-Glutamate + NADP+ <=> L-Glutamine + 2-Oxoglutarate + NADPH + H+ (R00114, EC 1.4.1.13). Catalysed by glutamate synthase (NADPH) large chain: TZ53_10740; glutamate synthase (NADPH) small chain: TZ53_10750.
  L-Glutamate <=> L-Glutamyl 5-phosphate. ATP + L-Glutamate <=> ADP + L-Glutamyl 5-phosphate (R00239, EC 2.7.2.11). Catalysed by glutamate 5-kinase: TZ53_13925.
  L-Glutamate <=> N-Acetyl-L-glutamate. Acetyl-CoA + L-Glutamate <=> CoA + N-Acetyl-L-glutamate (R00259, EC 2.3.1.1). Catalysed by glutamate N-acetyltransferase / amino-acid N-acetyltransferase: TZ53_18750.
  N-Acetyl-L-glutamate <=> N-Acetyl-L-glutamate 5-phosphate. ATP + N-Acetyl-L-glutamate <=> ADP + N-Acetyl-L-glutamate 5-phosphate (R02649, EC 2.7.2.8). Catalysed by acetylglutamate kinase: TZ53_12050.
  L-Glutamate + L-Aspartate 4-semialdehyde <=> 2-Oxoglutarate + L-2,4-Diaminobutanoate (R06977, EC 2.6.1.76). Catalysed by diaminobutyrate-2-oxoglutarate transaminase: TZ53_24900.
  Uroporphyrinogen I <=> Coproporphyrinogen I. Uroporphyrinogen I <=> Coproporphyrinogen I + 4 CO2 (R04972, EC 4.1.1.37). Catalysed by uroporphyrinogen decarboxylase: TZ53_04510.
  Heme <=> Heme O. Heme + H2O + trans,trans-Farnesyl diphosphate <=> Heme O + Diphosphate (R07411, EC 2.5.1.141). Catalysed by heme o synthase: TZ53_11985.
  Heme O <=> Heme A. Heme O + H2O + 2 Acceptor <=> Heme A + 2 Reduced acceptor (R07412, EC 1.17.99.9). Catalysed by heme a synthase: TZ53_11250.
  3-Phospho-D-glycerate <=> 3-Phospho-D-glyceroyl phosphate. ATP + 3-Phospho-D-glycerate <=> ADP + 3-Phospho-D-glyceroyl phosphate (R01512, EC 2.7.2.3). Catalysed by phosphoglycerate kinase: pgk (TZ53_20635).
  3-Phospho-D-glycerate <=> 3-Phosphonooxypyruvate. 3-Phospho-D-glycerate + NAD+ <=> 3-Phosphonooxypyruvate + NADH + H+ (R01513, EC 1.1.1.95). Catalysed by D-3-phosphoglycerate dehydrogenase / 2-oxoglutarate reductase: TZ53_10555.
  L-Serine <=> Pyruvate. L-Serine <=> Pyruvate + Ammonia (R00220, EC 4.3.1.17, 4.3.1.19). Catalysed by L-serine dehydratase: TZ53_20830; threonine dehydratase: TZ53_01225, TZ53_15635.
  L-Serine <=> O-Phospho-L-serine. O-Phospho-L-serine + H2O <=> L-Serine + Orthophosphate (R00582, EC 3.1.3.3). Catalysed by phosphoserine phosphatase: TZ53_16890.
  O-Phospho-L-serine <=> 3-Phosphonooxypyruvate. O-Phospho-L-serine + 2-Oxoglutarate <=> 3-Phosphonooxypyruvate + L-Glutamate (R04173, EC 2.6.1.52). Catalysed by phosphoserine aminotransferase: TZ53_10550.
  L-Cystathionine <=> L-Homocysteine. L-Cystathionine + H2O <=> L-Homocysteine + Ammonia + Pyruvate (R01286, EC 4.4.1.13). Catalysed by cysteine-S-conjugate beta-lyase: TZ53_12075.
  L-Homocysteine <=> L-Methionine. 5-Methyltetrahydrofolate + L-Homocysteine <=> Tetrahydrofolate + L-Methionine (R00946, EC 2.1.1.13). Catalysed by 5-methyltetrahydrofolate--homocysteine methyltransferase: TZ53_01510, TZ53_01515.
  2-(2'-Methylthio)ethylmalic acid <=> 3-(2'-Methylthio)ethylmalic acid (R08620, EC 4.2.1.170). Catalysed by 3-isopropylmalate/(R)-2-methylmalate dehydratase large subunit: TZ53_01100.
  2-Oxo-5-methylthiopentanoic acid <=> Homomethionine. 2-Oxo-5-methylthiopentanoic acid + L-Amino acid <=> Homomethionine + 2-Oxo acid (R08622, EC 2.6.1.-). Catalysed by branched-chain amino acid aminotransferase: TZ53_03305.
  2-Phospho-D-glycerate <=> Phosphoenolpyruvate. 2-Phospho-D-glycerate <=> Phosphoenolpyruvate + H2O (R00658, EC 4.2.1.11). Catalysed by enolase 1/2/3: eno (TZ53_16790).
  2-Phospho-D-glycerate <=> 3-Phospho-D-glycerate (R01518, EC 5.4.2.11). Catalysed by 2,3-bisphosphoglycerate-dependent phosphoglycerate mutase: gpmA (TZ53_20255); 2,3-bisphosphoglycerate-dependent phosphoglycerate mutase: TZ53_25205.
  Ammonia <=> L-Glutamine. L-Glutamine + H2O <=> L-Glutamate + Ammonia (R00256, EC 3.5.1.2, 6.3.5.5). Catalysed by glutaminase: TZ53_17305; carbamoyl-phosphate synthase large subunit: TZ53_03790, TZ53_16750; carbamoyl-phosphate synthase small subunit: TZ53_16740; phosphoribosylformylglycinamidine synthase subunit PurQ / glutaminase: TZ53_16425.
  L-Proline <=> (S)-1-Pyrroline-5-carboxylate. L-Proline + NAD+ <=> (S)-1-Pyrroline-5-carboxylate + NADH + H+ (R01248, EC 1.5.1.2). Catalysed by pyrroline-5-carboxylate reductase: TZ53_14320.
  L-Proline <=> (S)-1-Pyrroline-5-carboxylate. L-Proline + NADP+ <=> (S)-1-Pyrroline-5-carboxylate + NADPH + H+ (R01251, EC 1.5.1.2). Catalysed by pyrroline-5-carboxylate reductase: TZ53_14320.
  L-Proline <=> (S)-1-Pyrroline-5-carboxylate. L-Proline + Quinone <=> (S)-1-Pyrroline-5-carboxylate + Hydroquinone (R01253, EC 1.5.5.2). Catalysed by RHH-type transcriptional regulator, proline utilization regulon repressor / proline dehydrogenase / delta 1-pyrroline-5-carboxylate dehydrogenase: putA (TZ53_07765).
  ATP + Glycerol <=> ADP + sn-Glycerol 3-phosphate (R00847, EC 2.7.1.30). Catalysed by glycerol kinase: TZ53_08460.
  Links D-Glyceraldehyde and D-Glycerate. D-Glyceraldehyde + NAD+ + H2O <=> D-Glycerate + NADH + H+ (R01752, EC 1.2.1.3). Catalysed by aldehyde dehydrogenase (NAD+): TZ53_01910, TZ53_05665, TZ53_11105, TZ53_18010, TZ53_19615.
  CDP-diacylglycerol <=> Phosphatidylserine. CDP-diacylglycerol + L-Serine <=> CMP + Phosphatidylserine (R01800, EC 2.7.8.8). Catalysed by CDP-diacylglycerol---serine O-phosphatidyltransferase: TZ53_14935.
  Phosphatidylserine <=> Phosphatidylethanolamine. Phosphatidylserine <=> Phosphatidylethanolamine + CO2 (R02055, EC 4.1.1.65). Catalysed by phosphatidylserine decarboxylase: TZ53_14930.
  Phosphatidate <=> CDP-diacylglycerol. CTP + Phosphatidate <=> Diphosphate + CDP-diacylglycerol (R01799, EC 2.7.7.41). Catalysed by phosphatidate cytidylyltransferase: TZ53_14970.
  Phosphatidate <=> 1-Acyl-sn-glycerol 3-phosphate. Phosphatidate + CoA <=> 1-Acyl-sn-glycerol 3-phosphate + Acyl-CoA (R02241, EC 2.3.1.51). Catalysed by 1-acyl-sn-glycerol-3-phosphate acyltransferase: TZ53_10100.
  Phosphatidylethanolamine <=> Phosphatidyl-N-methylethanolamine. S-Adenosyl-L-methionine + Phosphatidylethanolamine <=> S-Adenosyl-L-homocysteine + Phosphatidyl-N-methylethanolamine (R02056, EC 2.1.1.17). Catalysed by phosphatidylethanolamine/phosphatidyl-N-methylethanolamine N-methyltransferase: TZ53_19915.
  Phosphatidyl-N-methylethanolamine <=> Phosphatidyl-N-dimethylethanolamine. S-Adenosyl-L-methionine + Phosphatidyl-N-methylethanolamine <=> S-Adenosyl-L-homocysteine + Phosphatidyl-N-dimethylethanolamine (R03424, EC 2.1.1.71). Catalysed by phosphatidylethanolamine/phosphatidyl-N-methylethanolamine N-methyltransferase: TZ53_19915.
  Phosphatidyl-N-dimethylethanolamine <=> Phosphatidylcholine. S-Adenosyl-L-methionine + Phosphatidyl-N-dimethylethanolamine <=> S-Adenosyl-L-homocysteine + Phosphatidylcholine (R01320, EC 2.1.1.71). Catalysed by phosphatidylethanolamine/phosphatidyl-N-methylethanolamine N-methyltransferase: TZ53_19915.
  ADP <=> ATP. ATP + NDP <=> ADP + Nucleoside triphosphate (R00331, EC 2.7.4.6). Catalysed by nucleoside-diphosphate kinase: ndk (TZ53_14375).
  L-Glutamate 5-semialdehyde <=> L-Glutamyl 5-phosphate. L-Glutamate 5-semialdehyde + Orthophosphate + NADP+ <=> L-Glutamyl 5-phosphate + NADPH + H+ (R03313, EC 1.2.1.41). Catalysed by glutamate-5-semialdehyde dehydrogenase: proA (TZ53_03260).
  N-Acetyl-L-glutamate 5-semialdehyde <=> N-Acetyl-L-glutamate 5-phosphate. N-Acetyl-L-glutamate 5-semialdehyde + Orthophosphate + NADP+ <=> N-Acetyl-L-glutamate 5-phosphate + NADPH + H+ (R03443, EC 1.2.1.38). Catalysed by N-acetyl-gamma-glutamyl-phosphate reductase: TZ53_20920.
  L-Ornithine <=> Putrescine. L-Ornithine <=> Putrescine + CO2 (R00670, EC 4.1.1.17). Catalysed by ornithine decarboxylase: TZ53_19145.
  S-Adenosylmethioninamine + Putrescine <=> Spermidine. S-Adenosylmethioninamine + Putrescine <=> 5'-Methylthioadenosine + Spermidine (R01920, EC 2.5.1.16). Catalysed by spermidine synthase: TZ53_04260.

The pathway described above: Biosynthesis of secondary metabolites - Sphingobium sp. YBL2
KEGG pathway syb01110
